EMBL GEMs Mycobacterium tuberculosis H37Rv: Lipopolysaccharide Biosynthesis / Recycling
Organism: Mycobacterium tuberculosis H37Rv
4 reactions.
The model file names no subsystems; reactions are grouped by the subsystem or pathway that their identifiers have in BiGG, VMH, KEGG or MetaCyc, so a group may be only a fragment of its pathway.

1. Galactosyltransferase LPS O antigen biosynthesis (OGLT)
   Undecaprenyl phosphate + UDPgalactose => UMP + Undecaprenyl-diphosphate-galactose  (cytosol)

2. Rhamnosyl transferase LPS O antigen biosynthesis (ORLT)
   DTDP-L-rhamnose + Undecaprenyl-diphosphate-galactose => DTDP + H+ + Undecaprenyl-diphosphate-galactose-rhamnose  (cytosol)

3. Mannosyl transferase LPS O antigen biosynthesis (OMLT)
   GDP-D-mannose + Undecaprenyl-diphosphate-galactose-rhamnose => GDP + H+ + Undecaprenyl-diphosphate-galactose-rhamnose-mannose  (cytosol)

4. Abequosyl transferase LPS O antigen biosynthesis (OALT)
   Undecaprenyl-diphosphate-galactose-rhamnose-mannose + CDP-abequose => CDP + H+ + Undecaprenyl diphosphate galactose-rhamnose-mannose-abequose  (cytosol)